One subsystem of scoGEM, a genome-scale metabolic model of Streptomyces coelicolor A3(2): 4 reactions and 7 genes.
The model file names no subsystems; reactions are grouped by the subsystem or pathway that their identifiers have in BiGG, VMH, KEGG or MetaCyc, so a group may be only a fragment of its pathway.

1. benzyl alcohol dehydrogenase, EC 1.1.1.90
   benzylalcohol + Nicotinamide adenine dinucleotide <=> benzaldehyde + H+ + Nicotinamide adenine dinucleotide - reduced  (cytoplasm)
   Genes: SCO6442

2. benzaldehyde dehydrogenase;4-hydroxybenzaldehyde dehydrogenase, EC 1.2.1.28
   benzaldehyde + H2O + Nicotinamide adenine dinucleotide <=> benzoate + 2 H+ + Nicotinamide adenine dinucleotide - reduced  (cytoplasm)
   Genes: SCO7436

3. succinyl-CoA:benzylsuccinate CoA-transferase, EC 2.8.3.15
   (R)-2-benzylsuccinate + Succinyl-CoA <=> (R)-benzylsuccinyl-CoA + Succinate  (cytoplasm)
   Genes: SCO0362 or SCO6583

4. NAD+-4-hydroxybenzaldehyde dehydrogenase;4-hydroxybenzoate dehydrogenase, EC 1.2.1.64
   4-hydroxybenzaldehyde + H2O + Nicotinamide adenine dinucleotide => 4-hydroxybenzoate + 2 H+ + Nicotinamide adenine dinucleotide - reduced  (cytoplasm)
   Genes: SCE9.27c or SC5H4.03 or SCO6793 or SCO7436

Genes: SCO6442, SCO7436, SCO0362, SCO6583, SCE9.27c, SC5H4.03, SCO6793

Subsystem: Aromatic Compound degradation